One subsystem of AGORA2 Enterococcus faecalis B594, a genome-scale metabolic model of Enterococcus faecalis B594, version 2.01: 20 reactions and 16 genes.

reaction | equation | compartment | EC | gene rule | PMID
Deoxyribokinase | ATP + 2-deoxy-D-ribose → 2-deoxy-D-ribose 5-phosphate(2-) + ADP + H+ | cytosol | 2.7.1.15 | SAW_RS17515 | -
2-Deoxy-D-ribose-5-phosphate acetaldehyde-lyase | 2-deoxy-D-ribose 5-phosphate(2-) ⇌ Acetaldehyde + Glyceraldehyde 3-phosphate | cytosol | 4.1.2.4 | SAW_RS04765 | -
Transketolase | alpha-D-Ribose 5-phosphate + D-xylulose 5-phosphate(2-) ⇌ Glyceraldehyde 3-phosphate + Sedoheptulose 7-phosphate | cytosol | 2.2.1.1 | 1157365.3.1528_42.peg | -
Transketolase | D-Erythrose 4-phosphate + D-xylulose 5-phosphate(2-) ⇌ D-Fructose 6-phosphate + Glyceraldehyde 3-phosphate | cytosol | 2.2.1.1 | 1157365.3.1528_42.peg | -
ATPSedoheptulose 7-phosphate 1-phosphotransferase | ATP + Sedoheptulose 7-phosphate → ADP + H+ + Sedoheptulose 1,7-bisphosphate | cytosol | 2.7.1.11 | SAW_RS09030 | -
Sedoheptulose 1,7-bisphosphate D-glyceraldehyde-3-phosphate-lyase | Sedoheptulose 1,7-bisphosphate ⇌ Dihydroxyacetone phosphate + D-Erythrose 4-phosphate | cytosol | 4.1.2.13 | SAW_RS09685 | -
2-Deoxy-D-Ribose 1-Phosphate 1, 5-Phosphomutase Ec:5.4.2.7 | 2-Deoxy-D-ribose 1-phosphate ⇌ 2-deoxy-D-ribose 5-phosphate(2-) | cytosol | 5.4.2.7 | SAW_RS04805 | -
glucose 6-phosphate dehydrogenase | D-Glucose 6-phosphate + NADP+ → 6-phospho-D-glucono-1,5-lactone + H+ + NADPH | cytosol | - | SAW_RS08825 | -
6-Phosphogluconolactonase | 6-phospho-D-glucono-1,5-lactone + H2O → 6-Phospho-D-gluconate + H+ | cytosol | 3.1.1.31 | 1157365.3.1848_32.peg | -
6-phosphogluconate dehydratase | 6-Phospho-D-gluconate → 2-Dehydro-3-deoxy-D-gluconate 6-phosphate + H2O | cytosol | 4.2.1.12 | - | -
2-dehydro-3-deoxy-phosphogluconate aldolase | 2-Dehydro-3-deoxy-D-gluconate 6-phosphate → Glyceraldehyde 3-phosphate + Pyruvate | cytosol | 4.1.2.14 | - | -
Phosphogluconate Dehydrogenase | 6-Phospho-D-gluconate + NADP+ → CO2 + NADPH + D-ribulose 5-phosphate(2-) | cytosol | 1.1.1.351, 1.1.1.44 | 1157365.3.1018_18.peg or 1157365.3.2966_18.peg | -
Ribulose 5-Phosphate 3-Epimerase | D-ribulose 5-phosphate(2-) ⇌ D-xylulose 5-phosphate(2-) | cytosol | 5.1.3.1 | SAW_RS18275 | -
Ribose-5-Phosphate Isomerase | alpha-D-Ribose 5-phosphate ⇌ D-ribulose 5-phosphate(2-) | cytosol | 5.3.1.6 | SAW_RS04855 | -
Glucose dehydrogenase (ubiquinone-8 as acceptor) | D-glucose [extracellular space] + H2O [extracellular space] + Ubiquinone-8 [cytosol] → D-gluconate [extracellular space] + H+ [extracellular space] + Ubiquinol-8 [cytosol] | several | - | - | -
gluconokinase | ATP + D-gluconate → 6-Phospho-D-gluconate + ADP + H+ | cytosol | 2.7.1.12 | SAW_RS18795 | -
Phosphopentomutase | alpha-D-Ribose 1-phosphate ⇌ alpha-D-Ribose 5-phosphate | cytosol | 5.4.2.-, 5.4.2.2, 5.4.2.7 | SAW_RS04805 | -
Phosphoribosylpyrophosphate Synthetase | ATP + alpha-D-Ribose 5-phosphate ⇌ AMP + H+ + 5-Phospho-alpha-D-ribose 1-diphosphate | cytosol | 2.7.6.1 | SAW_RS18470 or SAW_RS14015 | -
Ribokinase | ATP + D-ribose → ADP + H+ + alpha-D-Ribose 5-phosphate | cytosol | 2.7.1.15 | SAW_RS17515 | -
Xylulokinase | ATP + D-xylulose → ADP + H+ + D-xylulose 5-phosphate(2-) | cytosol | 2.7.1.17 | SAW_RS06700 | -

Subsystem: Pentose phosphate pathway